AGORA2 Streptococcus pneumoniae GA18068: Squalene and cholesterol synthesis
Organism: Streptococcus pneumoniae GA18068
5 reactions and 5 genes.

reaction | equation | compartment | EC | gene rule | PMID
HMGCOAS: Hydroxymethylglutaryl CoA synthase | CoA + H+ + Hydroxymethylglutaryl-CoA ⇌ Acetoacetyl-CoA + Acetyl-CoA + H2O | cytosol | 2.3.3.10 | CN40_RS11350 | -
MEVK1c: Mevalonate Kinase (ATP) Cytosol | ATP + (R)-mevalonate → (R)-5-phosphonatomevalonate(3-) + ADP + H+ | cytosol | - | CN40_RS05015 | -
PMEVKc: Phosphomevalonate Kinase, Cytosol | (R)-5-phosphonatomevalonate(3-) + ATP → (R)-5-Diphosphomevalonate + ADP | cytosol | - | CN40_RS05025 | -
DPMVDc: Diphosphomevalonate Decarboxylase, Cytosol | (R)-5-Diphosphomevalonate + ATP → ADP + CO2 + Isopentenyl diphosphate + phosphate | cytosol | - | CN40_RS05020 | -
IPDDI: Isopentenyl-Diphosphate D-Isomerase | Isopentenyl diphosphate ⇌ Dimethylallyl diphosphate | cytosol | 5.3.3.2 | CN40_RS05030 | -

Genes: CN40_RS05020, CN40_RS11350, CN40_RS05030, CN40_RS05015, CN40_RS05025